Path2Models BMID000000142841: Styrene degradation
Organism: Mycobacterium canettii CIPT 140070010
2 reactions and 5 genes.
The model assigns no subsystems; reactions are grouped by the KEGG pathway of their KEGG reaction, so a group may be only a fragment of its pathway. Arrows are two-way because the pipeline did not curate directions.

- H(+) + H2O + 2-phenylacetamide ⇌ H(+) + NH4(+) + phenylacetate in the intracellular. 2-phenylacetamide amidohydrolase (EC 3.5.1.4), encoded by BN42_21137 or BN42_40296 or BN42_40883 or BN42_41219 or BN42_50035. KEGG R02540.
- H2O + acrylamide ⇌ acrylate + NH4(+) in the intracellular. R05551 (EC 3.5.1.4, 3.5.1.49), encoded by BN42_21137 or BN42_40296 or BN42_40883 or BN42_41219 or BN42_50035. KEGG R05551.